Diacylglycerol O-acyltransferase 2 (gene DGAT2, UniProt Q96PD7, HMDBP04483, locus 11q13.5); also called Diglyceride acyltransferase 2, Acyl-CoA retinol O-fatty-acyltransferase, ARAT, Retinol O-fatty-acyltransferase (part 23 of 29)

Organism: Homo sapiens

Associated metabolites:
TG(20:2n6/18:2(9Z,12Z)/20:2n6); TG(20:2n6/18:2(9Z,12Z)/20:3n6); TG(20:2n6/18:2(9Z,12Z)/20:4(5Z,8Z,11Z,14Z)); TG(20:2n6/18:2(9Z,12Z)/22:2(13Z,16Z)); TG(20:2n6/18:2(9Z,12Z)/22:4(7Z,10Z,13Z,16Z)); TG(20:2n6/18:2(9Z,12Z)/22:5(4Z,7Z,10Z,13Z,16Z)); TG(20:2n6/18:2(9Z,12Z)/18:3(9Z,12Z,15Z)); TG(20:2n6/18:2(9Z,12Z)/18:4(6Z,9Z,12Z,15Z)); TG(20:2n6/18:2(9Z,12Z)/20:4(8Z,11Z,14Z,17Z)); TG(20:2n6/18:2(9Z,12Z)/20:5(5Z,8Z,11Z,14Z,17Z)); TG(20:2n6/18:2(9Z,12Z)/22:5(7Z,10Z,13Z,16Z,19Z)); TG(20:2n6/18:2(9Z,12Z)/22:6(4Z,7Z,10Z,13Z,16Z,19Z)); TG(20:2n6/18:2(9Z,12Z)/O-18:0); TG(20:2n6/18:3(6Z,9Z,12Z)/20:2n6); TG(20:2n6/18:3(6Z,9Z,12Z)/20:3n6); TG(20:2n6/18:3(6Z,9Z,12Z)/20:4(5Z,8Z,11Z,14Z)); TG(20:2n6/18:3(6Z,9Z,12Z)/22:2(13Z,16Z)); TG(20:2n6/18:3(6Z,9Z,12Z)/22:4(7Z,10Z,13Z,16Z)); TG(20:2n6/18:3(6Z,9Z,12Z)/22:5(4Z,7Z,10Z,13Z,16Z)); TG(20:2n6/18:3(6Z,9Z,12Z)/18:3(9Z,12Z,15Z)); TG(20:2n6/18:3(6Z,9Z,12Z)/18:4(6Z,9Z,12Z,15Z)); TG(20:2n6/18:3(6Z,9Z,12Z)/20:4(8Z,11Z,14Z,17Z)); TG(20:2n6/18:3(6Z,9Z,12Z)/20:5(5Z,8Z,11Z,14Z,17Z)); TG(20:2n6/18:3(6Z,9Z,12Z)/22:5(7Z,10Z,13Z,16Z,19Z)); TG(20:2n6/18:3(6Z,9Z,12Z)/22:6(4Z,7Z,10Z,13Z,16Z,19Z)); TG(20:2n6/18:3(6Z,9Z,12Z)/O-18:0); TG(20:2n6/20:2n6/20:2n6); TG(20:2n6/20:2n6/20:3n6); TG(20:2n6/20:2n6/20:4(5Z,8Z,11Z,14Z)); TG(20:2n6/20:2n6/22:2(13Z,16Z)); TG(20:2n6/20:2n6/22:4(7Z,10Z,13Z,16Z)); TG(20:2n6/20:2n6/22:5(4Z,7Z,10Z,13Z,16Z)); TG(20:2n6/20:2n6/18:3(9Z,12Z,15Z)); TG(20:2n6/20:2n6/18:4(6Z,9Z,12Z,15Z)); TG(20:2n6/20:2n6/20:4(8Z,11Z,14Z,17Z)); TG(20:2n6/20:2n6/20:5(5Z,8Z,11Z,14Z,17Z)); TG(20:2n6/20:2n6/22:5(7Z,10Z,13Z,16Z,19Z)); TG(20:2n6/20:2n6/22:6(4Z,7Z,10Z,13Z,16Z,19Z)); TG(20:2n6/20:2n6/O-18:0); TG(20:2n6/20:3n6/20:2n6); TG(20:2n6/20:3n6/20:3n6); TG(20:2n6/20:3n6/20:4(5Z,8Z,11Z,14Z)); TG(20:2n6/20:3n6/22:2(13Z,16Z)); TG(20:2n6/20:3n6/22:4(7Z,10Z,13Z,16Z)); TG(20:2n6/20:3n6/22:5(4Z,7Z,10Z,13Z,16Z)); TG(20:2n6/20:3n6/18:3(9Z,12Z,15Z)); TG(20:2n6/20:3n6/18:4(6Z,9Z,12Z,15Z)); TG(20:2n6/20:3n6/20:4(8Z,11Z,14Z,17Z)); TG(20:2n6/20:3n6/20:5(5Z,8Z,11Z,14Z,17Z)); TG(20:2n6/20:3n6/22:5(7Z,10Z,13Z,16Z,19Z)); TG(20:2n6/20:3n6/22:6(4Z,7Z,10Z,13Z,16Z,19Z)); TG(20:2n6/20:3n6/O-18:0); TG(20:2n6/20:4(5Z,8Z,11Z,14Z)/20:2n6); TG(20:2n6/20:4(5Z,8Z,11Z,14Z)/20:3n6); TG(20:2n6/20:4(5Z,8Z,11Z,14Z)/20:4(5Z,8Z,11Z,14Z)); TG(20:2n6/20:4(5Z,8Z,11Z,14Z)/22:2(13Z,16Z)); TG(20:2n6/20:4(5Z,8Z,11Z,14Z)/22:4(7Z,10Z,13Z,16Z)); TG(20:2n6/20:4(5Z,8Z,11Z,14Z)/22:5(4Z,7Z,10Z,13Z,16Z)); TG(20:2n6/20:4(5Z,8Z,11Z,14Z)/18:3(9Z,12Z,15Z)); TG(20:2n6/20:4(5Z,8Z,11Z,14Z)/18:4(6Z,9Z,12Z,15Z)); TG(20:2n6/20:4(5Z,8Z,11Z,14Z)/20:4(8Z,11Z,14Z,17Z)); TG(20:2n6/20:4(5Z,8Z,11Z,14Z)/20:5(5Z,8Z,11Z,14Z,17Z)); TG(20:2n6/20:4(5Z,8Z,11Z,14Z)/22:5(7Z,10Z,13Z,16Z,19Z)); TG(20:2n6/20:4(5Z,8Z,11Z,14Z)/22:6(4Z,7Z,10Z,13Z,16Z,19Z)); TG(20:2n6/20:4(5Z,8Z,11Z,14Z)/O-18:0); TG(20:2n6/22:2(13Z,16Z)/20:2n6); TG(20:2n6/22:2(13Z,16Z)/20:3n6); TG(20:2n6/22:2(13Z,16Z)/20:4(5Z,8Z,11Z,14Z)); TG(20:2n6/22:2(13Z,16Z)/22:2(13Z,16Z)); TG(20:2n6/22:2(13Z,16Z)/22:4(7Z,10Z,13Z,16Z)); TG(20:2n6/22:2(13Z,16Z)/22:5(4Z,7Z,10Z,13Z,16Z)); TG(20:2n6/22:2(13Z,16Z)/18:3(9Z,12Z,15Z)); TG(20:2n6/22:2(13Z,16Z)/18:4(6Z,9Z,12Z,15Z)); TG(20:2n6/22:2(13Z,16Z)/20:4(8Z,11Z,14Z,17Z)); TG(20:2n6/22:2(13Z,16Z)/20:5(5Z,8Z,11Z,14Z,17Z)); TG(20:2n6/22:2(13Z,16Z)/22:5(7Z,10Z,13Z,16Z,19Z)); TG(20:2n6/22:2(13Z,16Z)/22:6(4Z,7Z,10Z,13Z,16Z,19Z)); TG(20:2n6/22:2(13Z,16Z)/O-18:0); TG(20:2n6/22:4(7Z,10Z,13Z,16Z)/20:2n6); TG(20:2n6/22:4(7Z,10Z,13Z,16Z)/20:3n6); TG(20:2n6/22:4(7Z,10Z,13Z,16Z)/20:4(5Z,8Z,11Z,14Z)); TG(20:2n6/22:4(7Z,10Z,13Z,16Z)/22:2(13Z,16Z)); TG(20:2n6/22:4(7Z,10Z,13Z,16Z)/22:4(7Z,10Z,13Z,16Z)); TG(20:2n6/22:4(7Z,10Z,13Z,16Z)/22:5(4Z,7Z,10Z,13Z,16Z)); TG(20:2n6/22:4(7Z,10Z,13Z,16Z)/18:3(9Z,12Z,15Z)); TG(20:2n6/22:4(7Z,10Z,13Z,16Z)/18:4(6Z,9Z,12Z,15Z)); TG(20:2n6/22:4(7Z,10Z,13Z,16Z)/20:4(8Z,11Z,14Z,17Z)); TG(20:2n6/22:4(7Z,10Z,13Z,16Z)/20:5(5Z,8Z,11Z,14Z,17Z)); TG(20:2n6/22:4(7Z,10Z,13Z,16Z)/22:5(7Z,10Z,13Z,16Z,19Z)); TG(20:2n6/22:4(7Z,10Z,13Z,16Z)/22:6(4Z,7Z,10Z,13Z,16Z,19Z)); TG(20:2n6/22:4(7Z,10Z,13Z,16Z)/O-18:0); TG(20:2n6/22:5(4Z,7Z,10Z,13Z,16Z)/20:2n6); TG(20:2n6/22:5(4Z,7Z,10Z,13Z,16Z)/20:3n6); TG(20:2n6/22:5(4Z,7Z,10Z,13Z,16Z)/20:4(5Z,8Z,11Z,14Z)); TG(20:2n6/22:5(4Z,7Z,10Z,13Z,16Z)/22:2(13Z,16Z)); TG(20:2n6/22:5(4Z,7Z,10Z,13Z,16Z)/22:4(7Z,10Z,13Z,16Z)); TG(20:2n6/22:5(4Z,7Z,10Z,13Z,16Z)/22:5(4Z,7Z,10Z,13Z,16Z)); TG(20:2n6/22:5(4Z,7Z,10Z,13Z,16Z)/18:3(9Z,12Z,15Z)); TG(20:2n6/22:5(4Z,7Z,10Z,13Z,16Z)/18:4(6Z,9Z,12Z,15Z)); TG(20:2n6/22:5(4Z,7Z,10Z,13Z,16Z)/20:4(8Z,11Z,14Z,17Z)); TG(20:2n6/22:5(4Z,7Z,10Z,13Z,16Z)/20:5(5Z,8Z,11Z,14Z,17Z)); TG(20:2n6/22:5(4Z,7Z,10Z,13Z,16Z)/22:5(7Z,10Z,13Z,16Z,19Z)); TG(20:2n6/22:5(4Z,7Z,10Z,13Z,16Z)/22:6(4Z,7Z,10Z,13Z,16Z,19Z)); TG(20:2n6/22:5(4Z,7Z,10Z,13Z,16Z)/O-18:0); TG(20:2n6/18:3(9Z,12Z,15Z)/20:2n6); TG(20:2n6/18:3(9Z,12Z,15Z)/20:3n6); TG(20:2n6/18:3(9Z,12Z,15Z)/20:4(5Z,8Z,11Z,14Z)); TG(20:2n6/18:3(9Z,12Z,15Z)/22:2(13Z,16Z)); TG(20:2n6/18:3(9Z,12Z,15Z)/22:4(7Z,10Z,13Z,16Z)); TG(20:2n6/18:3(9Z,12Z,15Z)/22:5(4Z,7Z,10Z,13Z,16Z)); TG(20:2n6/18:3(9Z,12Z,15Z)/18:3(9Z,12Z,15Z)); TG(20:2n6/18:3(9Z,12Z,15Z)/18:4(6Z,9Z,12Z,15Z)); TG(20:2n6/18:3(9Z,12Z,15Z)/20:4(8Z,11Z,14Z,17Z)); TG(20:2n6/18:3(9Z,12Z,15Z)/20:5(5Z,8Z,11Z,14Z,17Z)); TG(20:2n6/18:3(9Z,12Z,15Z)/22:5(7Z,10Z,13Z,16Z,19Z)); TG(20:2n6/18:3(9Z,12Z,15Z)/22:6(4Z,7Z,10Z,13Z,16Z,19Z)); TG(20:2n6/18:3(9Z,12Z,15Z)/O-18:0); TG(20:2n6/18:4(6Z,9Z,12Z,15Z)/20:2n6); TG(20:2n6/18:4(6Z,9Z,12Z,15Z)/20:3n6); TG(20:2n6/18:4(6Z,9Z,12Z,15Z)/20:4(5Z,8Z,11Z,14Z)); TG(20:2n6/18:4(6Z,9Z,12Z,15Z)/22:2(13Z,16Z)); TG(20:2n6/18:4(6Z,9Z,12Z,15Z)/22:4(7Z,10Z,13Z,16Z)); TG(20:2n6/18:4(6Z,9Z,12Z,15Z)/22:5(4Z,7Z,10Z,13Z,16Z)); TG(20:2n6/18:4(6Z,9Z,12Z,15Z)/18:3(9Z,12Z,15Z)); TG(20:2n6/18:4(6Z,9Z,12Z,15Z)/18:4(6Z,9Z,12Z,15Z)); TG(20:2n6/18:4(6Z,9Z,12Z,15Z)/20:4(8Z,11Z,14Z,17Z)); TG(20:2n6/18:4(6Z,9Z,12Z,15Z)/20:5(5Z,8Z,11Z,14Z,17Z)); TG(20:2n6/18:4(6Z,9Z,12Z,15Z)/22:5(7Z,10Z,13Z,16Z,19Z)); TG(20:2n6/18:4(6Z,9Z,12Z,15Z)/22:6(4Z,7Z,10Z,13Z,16Z,19Z)); TG(20:2n6/18:4(6Z,9Z,12Z,15Z)/O-18:0); TG(20:2n6/20:4(8Z,11Z,14Z,17Z)/20:2n6); TG(20:2n6/20:4(8Z,11Z,14Z,17Z)/20:3n6); TG(20:2n6/20:4(8Z,11Z,14Z,17Z)/20:4(5Z,8Z,11Z,14Z)); TG(20:2n6/20:4(8Z,11Z,14Z,17Z)/22:2(13Z,16Z)); TG(20:2n6/20:4(8Z,11Z,14Z,17Z)/22:4(7Z,10Z,13Z,16Z)); TG(20:2n6/20:4(8Z,11Z,14Z,17Z)/22:5(4Z,7Z,10Z,13Z,16Z)); TG(20:2n6/20:4(8Z,11Z,14Z,17Z)/18:3(9Z,12Z,15Z)); TG(20:2n6/20:4(8Z,11Z,14Z,17Z)/18:4(6Z,9Z,12Z,15Z)); TG(20:2n6/20:4(8Z,11Z,14Z,17Z)/20:4(8Z,11Z,14Z,17Z)); TG(20:2n6/20:4(8Z,11Z,14Z,17Z)/20:5(5Z,8Z,11Z,14Z,17Z)); TG(20:2n6/20:4(8Z,11Z,14Z,17Z)/22:5(7Z,10Z,13Z,16Z,19Z)); TG(20:2n6/20:4(8Z,11Z,14Z,17Z)/22:6(4Z,7Z,10Z,13Z,16Z,19Z)); TG(20:2n6/20:4(8Z,11Z,14Z,17Z)/O-18:0); TG(20:2n6/20:5(5Z,8Z,11Z,14Z,17Z)/20:2n6); TG(20:2n6/20:5(5Z,8Z,11Z,14Z,17Z)/20:3n6); TG(20:2n6/20:5(5Z,8Z,11Z,14Z,17Z)/20:4(5Z,8Z,11Z,14Z)); TG(20:2n6/20:5(5Z,8Z,11Z,14Z,17Z)/22:2(13Z,16Z)); TG(20:2n6/20:5(5Z,8Z,11Z,14Z,17Z)/22:4(7Z,10Z,13Z,16Z)); TG(20:2n6/20:5(5Z,8Z,11Z,14Z,17Z)/22:5(4Z,7Z,10Z,13Z,16Z)); TG(20:2n6/20:5(5Z,8Z,11Z,14Z,17Z)/18:3(9Z,12Z,15Z)); TG(20:2n6/20:5(5Z,8Z,11Z,14Z,17Z)/18:4(6Z,9Z,12Z,15Z)); TG(20:2n6/20:5(5Z,8Z,11Z,14Z,17Z)/20:4(8Z,11Z,14Z,17Z)); TG(20:2n6/20:5(5Z,8Z,11Z,14Z,17Z)/20:5(5Z,8Z,11Z,14Z,17Z)); TG(20:2n6/20:5(5Z,8Z,11Z,14Z,17Z)/22:5(7Z,10Z,13Z,16Z,19Z)); TG(20:2n6/20:5(5Z,8Z,11Z,14Z,17Z)/22:6(4Z,7Z,10Z,13Z,16Z,19Z)); TG(20:2n6/20:5(5Z,8Z,11Z,14Z,17Z)/O-18:0); TG(20:2n6/22:5(7Z,10Z,13Z,16Z,19Z)/20:2n6); TG(20:2n6/22:5(7Z,10Z,13Z,16Z,19Z)/20:3n6); TG(20:2n6/22:5(7Z,10Z,13Z,16Z,19Z)/20:4(5Z,8Z,11Z,14Z)); TG(20:2n6/22:5(7Z,10Z,13Z,16Z,19Z)/22:2(13Z,16Z)); TG(20:2n6/22:5(7Z,10Z,13Z,16Z,19Z)/22:4(7Z,10Z,13Z,16Z)); TG(20:2n6/22:5(7Z,10Z,13Z,16Z,19Z)/22:5(4Z,7Z,10Z,13Z,16Z)); TG(20:2n6/22:5(7Z,10Z,13Z,16Z,19Z)/18:3(9Z,12Z,15Z)); TG(20:2n6/22:5(7Z,10Z,13Z,16Z,19Z)/18:4(6Z,9Z,12Z,15Z)); TG(20:2n6/22:5(7Z,10Z,13Z,16Z,19Z)/20:4(8Z,11Z,14Z,17Z)); TG(20:2n6/22:5(7Z,10Z,13Z,16Z,19Z)/20:5(5Z,8Z,11Z,14Z,17Z)); TG(20:2n6/22:5(7Z,10Z,13Z,16Z,19Z)/22:5(7Z,10Z,13Z,16Z,19Z)); TG(20:2n6/22:5(7Z,10Z,13Z,16Z,19Z)/22:6(4Z,7Z,10Z,13Z,16Z,19Z)); TG(20:2n6/22:5(7Z,10Z,13Z,16Z,19Z)/O-18:0); TG(20:2n6/22:6(4Z,7Z,10Z,13Z,16Z,19Z)/20:2n6); TG(20:2n6/22:6(4Z,7Z,10Z,13Z,16Z,19Z)/20:3n6); TG(20:2n6/22:6(4Z,7Z,10Z,13Z,16Z,19Z)/20:4(5Z,8Z,11Z,14Z)); TG(20:2n6/22:6(4Z,7Z,10Z,13Z,16Z,19Z)/22:2(13Z,16Z)); TG(20:2n6/22:6(4Z,7Z,10Z,13Z,16Z,19Z)/22:4(7Z,10Z,13Z,16Z)); TG(20:2n6/22:6(4Z,7Z,10Z,13Z,16Z,19Z)/22:5(4Z,7Z,10Z,13Z,16Z)); TG(20:2n6/22:6(4Z,7Z,10Z,13Z,16Z,19Z)/18:3(9Z,12Z,15Z)); TG(20:2n6/22:6(4Z,7Z,10Z,13Z,16Z,19Z)/18:4(6Z,9Z,12Z,15Z)); TG(20:2n6/22:6(4Z,7Z,10Z,13Z,16Z,19Z)/20:4(8Z,11Z,14Z,17Z)); TG(20:2n6/22:6(4Z,7Z,10Z,13Z,16Z,19Z)/20:5(5Z,8Z,11Z,14Z,17Z)); TG(20:2n6/22:6(4Z,7Z,10Z,13Z,16Z,19Z)/22:5(7Z,10Z,13Z,16Z,19Z)); TG(20:2n6/22:6(4Z,7Z,10Z,13Z,16Z,19Z)/22:6(4Z,7Z,10Z,13Z,16Z,19Z)); TG(20:2n6/22:6(4Z,7Z,10Z,13Z,16Z,19Z)/O-18:0); TG(20:2n6/O-18:0/20:2n6); TG(20:2n6/O-18:0/20:3n6); TG(20:2n6/O-18:0/20:4(5Z,8Z,11Z,14Z)); TG(20:2n6/O-18:0/22:2(13Z,16Z)); TG(20:2n6/O-18:0/22:4(7Z,10Z,13Z,16Z)); TG(20:2n6/O-18:0/22:5(4Z,7Z,10Z,13Z,16Z)); TG(20:2n6/O-18:0/18:3(9Z,12Z,15Z)); TG(20:2n6/O-18:0/18:4(6Z,9Z,12Z,15Z)); TG(20:2n6/O-18:0/20:4(8Z,11Z,14Z,17Z)); TG(20:2n6/O-18:0/20:5(5Z,8Z,11Z,14Z,17Z)); TG(20:2n6/O-18:0/22:5(7Z,10Z,13Z,16Z,19Z)); TG(20:2n6/O-18:0/22:6(4Z,7Z,10Z,13Z,16Z,19Z)); TG(20:3n6/14:0/20:3n6); TG(20:3n6/14:0/20:4(5Z,8Z,11Z,14Z)); TG(20:3n6/14:0/22:2(13Z,16Z)); TG(20:3n6/14:0/22:4(7Z,10Z,13Z,16Z)); TG(20:3n6/14:0/22:5(4Z,7Z,10Z,13Z,16Z)); TG(20:3n6/14:0/18:3(9Z,12Z,15Z)); TG(20:3n6/14:0/18:4(6Z,9Z,12Z,15Z)); TG(20:3n6/14:0/20:4(8Z,11Z,14Z,17Z)); TG(20:3n6/14:0/20:5(5Z,8Z,11Z,14Z,17Z)); TG(20:3n6/14:0/22:5(7Z,10Z,13Z,16Z,19Z)); TG(20:3n6/14:0/22:6(4Z,7Z,10Z,13Z,16Z,19Z)); TG(20:3n6/14:0/O-18:0); TG(20:3n6/15:0/20:3n6); TG(20:3n6/15:0/20:4(5Z,8Z,11Z,14Z)); TG(20:3n6/15:0/22:2(13Z,16Z)); TG(20:3n6/15:0/22:4(7Z,10Z,13Z,16Z)); TG(20:3n6/15:0/22:5(4Z,7Z,10Z,13Z,16Z)); TG(20:3n6/15:0/18:3(9Z,12Z,15Z)); TG(20:3n6/15:0/18:4(6Z,9Z,12Z,15Z)); TG(20:3n6/15:0/20:4(8Z,11Z,14Z,17Z)); TG(20:3n6/15:0/20:5(5Z,8Z,11Z,14Z,17Z)); TG(20:3n6/15:0/22:5(7Z,10Z,13Z,16Z,19Z)); TG(20:3n6/15:0/22:6(4Z,7Z,10Z,13Z,16Z,19Z)); TG(20:3n6/15:0/O-18:0); TG(20:3n6/16:0/20:3n6); TG(20:3n6/16:0/20:4(5Z,8Z,11Z,14Z)); TG(20:3n6/16:0/22:2(13Z,16Z)); TG(20:3n6/16:0/22:4(7Z,10Z,13Z,16Z)); TG(20:3n6/16:0/22:5(4Z,7Z,10Z,13Z,16Z)); TG(20:3n6/16:0/18:3(9Z,12Z,15Z)); TG(20:3n6/16:0/18:4(6Z,9Z,12Z,15Z)); TG(20:3n6/16:0/20:4(8Z,11Z,14Z,17Z)); TG(20:3n6/16:0/20:5(5Z,8Z,11Z,14Z,17Z)); TG(20:3n6/16:0/22:5(7Z,10Z,13Z,16Z,19Z)); TG(20:3n6/16:0/22:6(4Z,7Z,10Z,13Z,16Z,19Z)); TG(20:3n6/16:0/O-18:0); TG(20:3n6/18:0/20:3n6); TG(20:3n6/18:0/20:4(5Z,8Z,11Z,14Z)); TG(20:3n6/18:0/22:2(13Z,16Z)); TG(20:3n6/18:0/22:4(7Z,10Z,13Z,16Z)); TG(20:3n6/18:0/22:5(4Z,7Z,10Z,13Z,16Z)); TG(20:3n6/18:0/18:3(9Z,12Z,15Z)); TG(20:3n6/18:0/18:4(6Z,9Z,12Z,15Z)); TG(20:3n6/18:0/20:4(8Z,11Z,14Z,17Z)); TG(20:3n6/18:0/20:5(5Z,8Z,11Z,14Z,17Z)); TG(20:3n6/18:0/22:5(7Z,10Z,13Z,16Z,19Z)); TG(20:3n6/18:0/22:6(4Z,7Z,10Z,13Z,16Z,19Z)); TG(20:3n6/18:0/O-18:0); TG(20:3n6/20:0/20:3n6); TG(20:3n6/20:0/20:4(5Z,8Z,11Z,14Z)); TG(20:3n6/20:0/22:2(13Z,16Z)); TG(20:3n6/20:0/22:4(7Z,10Z,13Z,16Z)); TG(20:3n6/20:0/22:5(4Z,7Z,10Z,13Z,16Z)); TG(20:3n6/20:0/18:3(9Z,12Z,15Z)); TG(20:3n6/20:0/18:4(6Z,9Z,12Z,15Z)); TG(20:3n6/20:0/20:4(8Z,11Z,14Z,17Z)); TG(20:3n6/20:0/20:5(5Z,8Z,11Z,14Z,17Z)); TG(20:3n6/20:0/22:5(7Z,10Z,13Z,16Z,19Z)); TG(20:3n6/20:0/22:6(4Z,7Z,10Z,13Z,16Z,19Z)); TG(20:3n6/20:0/O-18:0); TG(20:3n6/22:0/20:3n6); TG(20:3n6/22:0/20:4(5Z,8Z,11Z,14Z)); TG(20:3n6/22:0/22:2(13Z,16Z)); TG(20:3n6/22:0/22:4(7Z,10Z,13Z,16Z)); TG(20:3n6/22:0/22:5(4Z,7Z,10Z,13Z,16Z)); TG(20:3n6/22:0/18:3(9Z,12Z,15Z)); TG(20:3n6/22:0/18:4(6Z,9Z,12Z,15Z)); TG(20:3n6/22:0/20:4(8Z,11Z,14Z,17Z)); TG(20:3n6/22:0/20:5(5Z,8Z,11Z,14Z,17Z)); TG(20:3n6/22:0/22:5(7Z,10Z,13Z,16Z,19Z)); TG(20:3n6/22:0/22:6(4Z,7Z,10Z,13Z,16Z,19Z)); TG(20:3n6/22:0/O-18:0); TG(20:3n6/24:0/20:3n6); TG(20:3n6/24:0/20:4(5Z,8Z,11Z,14Z)); TG(20:3n6/24:0/22:2(13Z,16Z)); TG(20:3n6/24:0/22:4(7Z,10Z,13Z,16Z)); TG(20:3n6/24:0/22:5(4Z,7Z,10Z,13Z,16Z)); TG(20:3n6/24:0/18:3(9Z,12Z,15Z)); TG(20:3n6/24:0/18:4(6Z,9Z,12Z,15Z)); TG(20:3n6/24:0/20:4(8Z,11Z,14Z,17Z)); TG(20:3n6/24:0/20:5(5Z,8Z,11Z,14Z,17Z)); TG(20:3n6/24:0/22:5(7Z,10Z,13Z,16Z,19Z)); TG(20:3n6/24:0/22:6(4Z,7Z,10Z,13Z,16Z,19Z)); TG(20:3n6/24:0/O-18:0); TG(20:3n6/14:1(9Z)/20:3n6); TG(20:3n6/14:1(9Z)/20:4(5Z,8Z,11Z,14Z)); TG(20:3n6/14:1(9Z)/22:2(13Z,16Z)); TG(20:3n6/14:1(9Z)/22:4(7Z,10Z,13Z,16Z)); TG(20:3n6/14:1(9Z)/22:5(4Z,7Z,10Z,13Z,16Z)); TG(20:3n6/14:1(9Z)/18:3(9Z,12Z,15Z)); TG(20:3n6/14:1(9Z)/18:4(6Z,9Z,12Z,15Z)); TG(20:3n6/14:1(9Z)/20:4(8Z,11Z,14Z,17Z)); TG(20:3n6/14:1(9Z)/20:5(5Z,8Z,11Z,14Z,17Z)); TG(20:3n6/14:1(9Z)/22:5(7Z,10Z,13Z,16Z,19Z)); TG(20:3n6/14:1(9Z)/22:6(4Z,7Z,10Z,13Z,16Z,19Z)); TG(20:3n6/14:1(9Z)/O-18:0); TG(20:3n6/16:1(9Z)/20:3n6); TG(20:3n6/16:1(9Z)/20:4(5Z,8Z,11Z,14Z)); TG(20:3n6/16:1(9Z)/22:2(13Z,16Z)); TG(20:3n6/16:1(9Z)/22:4(7Z,10Z,13Z,16Z)); TG(20:3n6/16:1(9Z)/22:5(4Z,7Z,10Z,13Z,16Z)); TG(20:3n6/16:1(9Z)/18:3(9Z,12Z,15Z)); TG(20:3n6/16:1(9Z)/18:4(6Z,9Z,12Z,15Z)); TG(20:3n6/16:1(9Z)/20:4(8Z,11Z,14Z,17Z)); TG(20:3n6/16:1(9Z)/20:5(5Z,8Z,11Z,14Z,17Z)); TG(20:3n6/16:1(9Z)/22:5(7Z,10Z,13Z,16Z,19Z)); TG(20:3n6/16:1(9Z)/22:6(4Z,7Z,10Z,13Z,16Z,19Z)); TG(20:3n6/16:1(9Z)/O-18:0); TG(20:3n6/18:1(11Z)/20:3n6); TG(20:3n6/18:1(11Z)/20:4(5Z,8Z,11Z,14Z)); TG(20:3n6/18:1(11Z)/22:2(13Z,16Z)); TG(20:3n6/18:1(11Z)/22:4(7Z,10Z,13Z,16Z)); TG(20:3n6/18:1(11Z)/22:5(4Z,7Z,10Z,13Z,16Z)); TG(20:3n6/18:1(11Z)/18:3(9Z,12Z,15Z)); TG(20:3n6/18:1(11Z)/18:4(6Z,9Z,12Z,15Z)); TG(20:3n6/18:1(11Z)/20:4(8Z,11Z,14Z,17Z)); TG(20:3n6/18:1(11Z)/20:5(5Z,8Z,11Z,14Z,17Z)); TG(20:3n6/18:1(11Z)/22:5(7Z,10Z,13Z,16Z,19Z)); TG(20:3n6/18:1(11Z)/22:6(4Z,7Z,10Z,13Z,16Z,19Z)); TG(20:3n6/18:1(11Z)/O-18:0); TG(20:3n6/18:1(9Z)/20:3n6); TG(20:3n6/18:1(9Z)/20:4(5Z,8Z,11Z,14Z)); TG(20:3n6/18:1(9Z)/22:2(13Z,16Z)); TG(20:3n6/18:1(9Z)/22:4(7Z,10Z,13Z,16Z)); TG(20:3n6/18:1(9Z)/22:5(4Z,7Z,10Z,13Z,16Z)); TG(20:3n6/18:1(9Z)/18:3(9Z,12Z,15Z)); TG(20:3n6/18:1(9Z)/18:4(6Z,9Z,12Z,15Z)); TG(20:3n6/18:1(9Z)/20:4(8Z,11Z,14Z,17Z)); TG(20:3n6/18:1(9Z)/20:5(5Z,8Z,11Z,14Z,17Z)); TG(20:3n6/18:1(9Z)/22:5(7Z,10Z,13Z,16Z,19Z)); TG(20:3n6/18:1(9Z)/22:6(4Z,7Z,10Z,13Z,16Z,19Z)); TG(20:3n6/18:1(9Z)/O-18:0); TG(20:3n6/20:1(11Z)/20:3n6); TG(20:3n6/20:1(11Z)/20:4(5Z,8Z,11Z,14Z)); TG(20:3n6/20:1(11Z)/22:2(13Z,16Z)); TG(20:3n6/20:1(11Z)/22:4(7Z,10Z,13Z,16Z)); TG(20:3n6/20:1(11Z)/22:5(4Z,7Z,10Z,13Z,16Z)); TG(20:3n6/20:1(11Z)/18:3(9Z,12Z,15Z)); TG(20:3n6/20:1(11Z)/18:4(6Z,9Z,12Z,15Z)); TG(20:3n6/20:1(11Z)/20:4(8Z,11Z,14Z,17Z)); TG(20:3n6/20:1(11Z)/20:5(5Z,8Z,11Z,14Z,17Z)); TG(20:3n6/20:1(11Z)/22:5(7Z,10Z,13Z,16Z,19Z)); TG(20:3n6/20:1(11Z)/22:6(4Z,7Z,10Z,13Z,16Z,19Z)); TG(20:3n6/20:1(11Z)/O-18:0); TG(20:3n6/20:3(5Z,8Z,11Z)/20:3n6); TG(20:3n6/20:3(5Z,8Z,11Z)/20:4(5Z,8Z,11Z,14Z)); TG(20:3n6/20:3(5Z,8Z,11Z)/22:2(13Z,16Z)); TG(20:3n6/20:3(5Z,8Z,11Z)/22:4(7Z,10Z,13Z,16Z)); TG(20:3n6/20:3(5Z,8Z,11Z)/22:5(4Z,7Z,10Z,13Z,16Z)); TG(20:3n6/20:3(5Z,8Z,11Z)/18:3(9Z,12Z,15Z)); TG(20:3n6/20:3(5Z,8Z,11Z)/18:4(6Z,9Z,12Z,15Z)); TG(20:3n6/20:3(5Z,8Z,11Z)/20:4(8Z,11Z,14Z,17Z)); TG(20:3n6/20:3(5Z,8Z,11Z)/20:5(5Z,8Z,11Z,14Z,17Z)); TG(20:3n6/20:3(5Z,8Z,11Z)/22:5(7Z,10Z,13Z,16Z,19Z)); TG(20:3n6/20:3(5Z,8Z,11Z)/22:6(4Z,7Z,10Z,13Z,16Z,19Z)); TG(20:3n6/20:3(5Z,8Z,11Z)/O-18:0); TG(20:3n6/22:1(13Z)/20:3n6); TG(20:3n6/22:1(13Z)/20:4(5Z,8Z,11Z,14Z)); TG(20:3n6/22:1(13Z)/22:2(13Z,16Z)); TG(20:3n6/22:1(13Z)/22:4(7Z,10Z,13Z,16Z)); TG(20:3n6/22:1(13Z)/22:5(4Z,7Z,10Z,13Z,16Z)); TG(20:3n6/22:1(13Z)/18:3(9Z,12Z,15Z)); TG(20:3n6/22:1(13Z)/18:4(6Z,9Z,12Z,15Z)); TG(20:3n6/22:1(13Z)/20:4(8Z,11Z,14Z,17Z)); TG(20:3n6/22:1(13Z)/20:5(5Z,8Z,11Z,14Z,17Z)); TG(20:3n6/22:1(13Z)/22:5(7Z,10Z,13Z,16Z,19Z)); TG(20:3n6/22:1(13Z)/22:6(4Z,7Z,10Z,13Z,16Z,19Z)); TG(20:3n6/22:1(13Z)/O-18:0); TG(20:3n6/24:1(15Z)/20:3n6); TG(20:3n6/24:1(15Z)/20:4(5Z,8Z,11Z,14Z)); TG(20:3n6/24:1(15Z)/22:2(13Z,16Z)); TG(20:3n6/24:1(15Z)/22:4(7Z,10Z,13Z,16Z)); TG(20:3n6/24:1(15Z)/22:5(4Z,7Z,10Z,13Z,16Z)); TG(20:3n6/24:1(15Z)/18:3(9Z,12Z,15Z)); TG(20:3n6/24:1(15Z)/18:4(6Z,9Z,12Z,15Z)); TG(20:3n6/24:1(15Z)/20:4(8Z,11Z,14Z,17Z)); TG(20:3n6/24:1(15Z)/20:5(5Z,8Z,11Z,14Z,17Z)); TG(20:3n6/24:1(15Z)/22:5(7Z,10Z,13Z,16Z,19Z)); TG(20:3n6/24:1(15Z)/22:6(4Z,7Z,10Z,13Z,16Z,19Z)); TG(20:3n6/24:1(15Z)/O-18:0); TG(20:3n6/18:2(9Z,12Z)/20:3n6); TG(20:3n6/18:2(9Z,12Z)/20:4(5Z,8Z,11Z,14Z)); TG(20:3n6/18:2(9Z,12Z)/22:2(13Z,16Z)); TG(20:3n6/18:2(9Z,12Z)/22:4(7Z,10Z,13Z,16Z)); TG(20:3n6/18:2(9Z,12Z)/22:5(4Z,7Z,10Z,13Z,16Z)); TG(20:3n6/18:2(9Z,12Z)/18:3(9Z,12Z,15Z)); TG(20:3n6/18:2(9Z,12Z)/18:4(6Z,9Z,12Z,15Z)); TG(20:3n6/18:2(9Z,12Z)/20:4(8Z,11Z,14Z,17Z)); TG(20:3n6/18:2(9Z,12Z)/20:5(5Z,8Z,11Z,14Z,17Z)); TG(20:3n6/18:2(9Z,12Z)/22:5(7Z,10Z,13Z,16Z,19Z)); TG(20:3n6/18:2(9Z,12Z)/22:6(4Z,7Z,10Z,13Z,16Z,19Z)); TG(20:3n6/18:2(9Z,12Z)/O-18:0); TG(20:3n6/18:3(6Z,9Z,12Z)/20:3n6); TG(20:3n6/18:3(6Z,9Z,12Z)/20:4(5Z,8Z,11Z,14Z)); TG(20:3n6/18:3(6Z,9Z,12Z)/22:2(13Z,16Z)); TG(20:3n6/18:3(6Z,9Z,12Z)/22:4(7Z,10Z,13Z,16Z)); TG(20:3n6/18:3(6Z,9Z,12Z)/22:5(4Z,7Z,10Z,13Z,16Z)); TG(20:3n6/18:3(6Z,9Z,12Z)/18:3(9Z,12Z,15Z)); TG(20:3n6/18:3(6Z,9Z,12Z)/18:4(6Z,9Z,12Z,15Z)); TG(20:3n6/18:3(6Z,9Z,12Z)/20:4(8Z,11Z,14Z,17Z)); TG(20:3n6/18:3(6Z,9Z,12Z)/20:5(5Z,8Z,11Z,14Z,17Z)); TG(20:3n6/18:3(6Z,9Z,12Z)/22:5(7Z,10Z,13Z,16Z,19Z)); TG(20:3n6/18:3(6Z,9Z,12Z)/22:6(4Z,7Z,10Z,13Z,16Z,19Z)); TG(20:3n6/18:3(6Z,9Z,12Z)/O-18:0); TG(20:3n6/20:2n6/20:3n6); TG(20:3n6/20:2n6/20:4(5Z,8Z,11Z,14Z)); TG(20:3n6/20:2n6/22:2(13Z,16Z)); TG(20:3n6/20:2n6/22:4(7Z,10Z,13Z,16Z)); TG(20:3n6/20:2n6/22:5(4Z,7Z,10Z,13Z,16Z)); TG(20:3n6/20:2n6/18:3(9Z,12Z,15Z)); TG(20:3n6/20:2n6/18:4(6Z,9Z,12Z,15Z)); TG(20:3n6/20:2n6/20:4(8Z,11Z,14Z,17Z)); TG(20:3n6/20:2n6/20:5(5Z,8Z,11Z,14Z,17Z)); TG(20:3n6/20:2n6/22:5(7Z,10Z,13Z,16Z,19Z)); TG(20:3n6/20:2n6/22:6(4Z,7Z,10Z,13Z,16Z,19Z)); TG(20:3n6/20:2n6/O-18:0); TG(20:3n6/20:3n6/20:3n6); TG(20:3n6/20:3n6/20:4(5Z,8Z,11Z,14Z)); TG(20:3n6/20:3n6/22:2(13Z,16Z)); TG(20:3n6/20:3n6/22:4(7Z,10Z,13Z,16Z)); TG(20:3n6/20:3n6/22:5(4Z,7Z,10Z,13Z,16Z)); TG(20:3n6/20:3n6/18:3(9Z,12Z,15Z)); TG(20:3n6/20:3n6/18:4(6Z,9Z,12Z,15Z)); TG(20:3n6/20:3n6/20:4(8Z,11Z,14Z,17Z)); TG(20:3n6/20:3n6/20:5(5Z,8Z,11Z,14Z,17Z)); TG(20:3n6/20:3n6/22:5(7Z,10Z,13Z,16Z,19Z)); TG(20:3n6/20:3n6/22:6(4Z,7Z,10Z,13Z,16Z,19Z)); TG(20:3n6/20:3n6/O-18:0); TG(20:3n6/20:4(5Z,8Z,11Z,14Z)/20:3n6); TG(20:3n6/20:4(5Z,8Z,11Z,14Z)/20:4(5Z,8Z,11Z,14Z)); TG(20:3n6/20:4(5Z,8Z,11Z,14Z)/22:2(13Z,16Z)); TG(20:3n6/20:4(5Z,8Z,11Z,14Z)/22:4(7Z,10Z,13Z,16Z)); TG(20:3n6/20:4(5Z,8Z,11Z,14Z)/22:5(4Z,7Z,10Z,13Z,16Z)); TG(20:3n6/20:4(5Z,8Z,11Z,14Z)/18:3(9Z,12Z,15Z)); TG(20:3n6/20:4(5Z,8Z,11Z,14Z)/18:4(6Z,9Z,12Z,15Z)); TG(20:3n6/20:4(5Z,8Z,11Z,14Z)/20:4(8Z,11Z,14Z,17Z)); TG(20:3n6/20:4(5Z,8Z,11Z,14Z)/20:5(5Z,8Z,11Z,14Z,17Z)); TG(20:3n6/20:4(5Z,8Z,11Z,14Z)/22:5(7Z,10Z,13Z,16Z,19Z)); TG(20:3n6/20:4(5Z,8Z,11Z,14Z)/22:6(4Z,7Z,10Z,13Z,16Z,19Z)); TG(20:3n6/20:4(5Z,8Z,11Z,14Z)/O-18:0); TG(20:3n6/22:2(13Z,16Z)/20:3n6); TG(20:3n6/22:2(13Z,16Z)/20:4(5Z,8Z,11Z,14Z)); TG(20:3n6/22:2(13Z,16Z)/22:2(13Z,16Z)); TG(20:3n6/22:2(13Z,16Z)/22:4(7Z,10Z,13Z,16Z)); TG(20:3n6/22:2(13Z,16Z)/22:5(4Z,7Z,10Z,13Z,16Z)); TG(20:3n6/22:2(13Z,16Z)/18:3(9Z,12Z,15Z)); TG(20:3n6/22:2(13Z,16Z)/18:4(6Z,9Z,12Z,15Z)); TG(20:3n6/22:2(13Z,16Z)/20:4(8Z,11Z,14Z,17Z)); TG(20:3n6/22:2(13Z,16Z)/20:5(5Z,8Z,11Z,14Z,17Z)); TG(20:3n6/22:2(13Z,16Z)/22:5(7Z,10Z,13Z,16Z,19Z)); TG(20:3n6/22:2(13Z,16Z)/22:6(4Z,7Z,10Z,13Z,16Z,19Z)); TG(20:3n6/22:2(13Z,16Z)/O-18:0); TG(20:3n6/22:4(7Z,10Z,13Z,16Z)/20:3n6); TG(20:3n6/22:4(7Z,10Z,13Z,16Z)/20:4(5Z,8Z,11Z,14Z)); TG(20:3n6/22:4(7Z,10Z,13Z,16Z)/22:2(13Z,16Z)); TG(20:3n6/22:4(7Z,10Z,13Z,16Z)/22:4(7Z,10Z,13Z,16Z)); TG(20:3n6/22:4(7Z,10Z,13Z,16Z)/22:5(4Z,7Z,10Z,13Z,16Z)); TG(20:3n6/22:4(7Z,10Z,13Z,16Z)/18:3(9Z,12Z,15Z)); TG(20:3n6/22:4(7Z,10Z,13Z,16Z)/18:4(6Z,9Z,12Z,15Z)); TG(20:3n6/22:4(7Z,10Z,13Z,16Z)/20:4(8Z,11Z,14Z,17Z)); TG(20:3n6/22:4(7Z,10Z,13Z,16Z)/20:5(5Z,8Z,11Z,14Z,17Z)); TG(20:3n6/22:4(7Z,10Z,13Z,16Z)/22:5(7Z,10Z,13Z,16Z,19Z)); TG(20:3n6/22:4(7Z,10Z,13Z,16Z)/22:6(4Z,7Z,10Z,13Z,16Z,19Z)); TG(20:3n6/22:4(7Z,10Z,13Z,16Z)/O-18:0); TG(20:3n6/22:5(4Z,7Z,10Z,13Z,16Z)/20:3n6); TG(20:3n6/22:5(4Z,7Z,10Z,13Z,16Z)/20:4(5Z,8Z,11Z,14Z)); TG(20:3n6/22:5(4Z,7Z,10Z,13Z,16Z)/22:2(13Z,16Z)); TG(20:3n6/22:5(4Z,7Z,10Z,13Z,16Z)/22:4(7Z,10Z,13Z,16Z)); TG(20:3n6/22:5(4Z,7Z,10Z,13Z,16Z)/22:5(4Z,7Z,10Z,13Z,16Z)); TG(20:3n6/22:5(4Z,7Z,10Z,13Z,16Z)/18:3(9Z,12Z,15Z)); TG(20:3n6/22:5(4Z,7Z,10Z,13Z,16Z)/18:4(6Z,9Z,12Z,15Z)); TG(20:3n6/22:5(4Z,7Z,10Z,13Z,16Z)/20:4(8Z,11Z,14Z,17Z)); TG(20:3n6/22:5(4Z,7Z,10Z,13Z,16Z)/20:5(5Z,8Z,11Z,14Z,17Z)); TG(20:3n6/22:5(4Z,7Z,10Z,13Z,16Z)/22:5(7Z,10Z,13Z,16Z,19Z)); TG(20:3n6/22:5(4Z,7Z,10Z,13Z,16Z)/22:6(4Z,7Z,10Z,13Z,16Z,19Z)); TG(20:3n6/22:5(4Z,7Z,10Z,13Z,16Z)/O-18:0); TG(20:3n6/18:3(9Z,12Z,15Z)/20:3n6); TG(20:3n6/18:3(9Z,12Z,15Z)/20:4(5Z,8Z,11Z,14Z)); TG(20:3n6/18:3(9Z,12Z,15Z)/22:2(13Z,16Z)); TG(20:3n6/18:3(9Z,12Z,15Z)/22:4(7Z,10Z,13Z,16Z)); TG(20:3n6/18:3(9Z,12Z,15Z)/22:5(4Z,7Z,10Z,13Z,16Z)); TG(20:3n6/18:3(9Z,12Z,15Z)/18:3(9Z,12Z,15Z)); TG(20:3n6/18:3(9Z,12Z,15Z)/18:4(6Z,9Z,12Z,15Z)); TG(20:3n6/18:3(9Z,12Z,15Z)/20:4(8Z,11Z,14Z,17Z)); TG(20:3n6/18:3(9Z,12Z,15Z)/20:5(5Z,8Z,11Z,14Z,17Z)); TG(20:3n6/18:3(9Z,12Z,15Z)/22:5(7Z,10Z,13Z,16Z,19Z)); TG(20:3n6/18:3(9Z,12Z,15Z)/22:6(4Z,7Z,10Z,13Z,16Z,19Z)); TG(20:3n6/18:3(9Z,12Z,15Z)/O-18:0); TG(20:3n6/18:4(6Z,9Z,12Z,15Z)/20:3n6); TG(20:3n6/18:4(6Z,9Z,12Z,15Z)/20:4(5Z,8Z,11Z,14Z)); TG(20:3n6/18:4(6Z,9Z,12Z,15Z)/22:2(13Z,16Z)); TG(20:3n6/18:4(6Z,9Z,12Z,15Z)/22:4(7Z,10Z,13Z,16Z)); TG(20:3n6/18:4(6Z,9Z,12Z,15Z)/22:5(4Z,7Z,10Z,13Z,16Z)); TG(20:3n6/18:4(6Z,9Z,12Z,15Z)/18:3(9Z,12Z,15Z)); TG(20:3n6/18:4(6Z,9Z,12Z,15Z)/18:4(6Z,9Z,12Z,15Z)); TG(20:3n6/18:4(6Z,9Z,12Z,15Z)/20:4(8Z,11Z,14Z,17Z)); TG(20:3n6/18:4(6Z,9Z,12Z,15Z)/20:5(5Z,8Z,11Z,14Z,17Z)); TG(20:3n6/18:4(6Z,9Z,12Z,15Z)/22:5(7Z,10Z,13Z,16Z,19Z)); TG(20:3n6/18:4(6Z,9Z,12Z,15Z)/22:6(4Z,7Z,10Z,13Z,16Z,19Z)); TG(20:3n6/18:4(6Z,9Z,12Z,15Z)/O-18:0); TG(20:3n6/20:4(8Z,11Z,14Z,17Z)/20:3n6); TG(20:3n6/20:4(8Z,11Z,14Z,17Z)/20:4(5Z,8Z,11Z,14Z)); TG(20:3n6/20:4(8Z,11Z,14Z,17Z)/22:2(13Z,16Z)); TG(20:3n6/20:4(8Z,11Z,14Z,17Z)/22:4(7Z,10Z,13Z,16Z)); TG(20:3n6/20:4(8Z,11Z,14Z,17Z)/22:5(4Z,7Z,10Z,13Z,16Z)); TG(20:3n6/20:4(8Z,11Z,14Z,17Z)/18:3(9Z,12Z,15Z)); TG(20:3n6/20:4(8Z,11Z,14Z,17Z)/18:4(6Z,9Z,12Z,15Z)); TG(20:3n6/20:4(8Z,11Z,14Z,17Z)/20:4(8Z,11Z,14Z,17Z)); TG(20:3n6/20:4(8Z,11Z,14Z,17Z)/20:5(5Z,8Z,11Z,14Z,17Z)); TG(20:3n6/20:4(8Z,11Z,14Z,17Z)/22:5(7Z,10Z,13Z,16Z,19Z)); TG(20:3n6/20:4(8Z,11Z,14Z,17Z)/22:6(4Z,7Z,10Z,13Z,16Z,19Z)); TG(20:3n6/20:4(8Z,11Z,14Z,17Z)/O-18:0); TG(20:3n6/20:5(5Z,8Z,11Z,14Z,17Z)/20:3n6); TG(20:3n6/20:5(5Z,8Z,11Z,14Z,17Z)/20:4(5Z,8Z,11Z,14Z)); TG(20:3n6/20:5(5Z,8Z,11Z,14Z,17Z)/22:2(13Z,16Z)); TG(20:3n6/20:5(5Z,8Z,11Z,14Z,17Z)/22:4(7Z,10Z,13Z,16Z)); TG(20:3n6/20:5(5Z,8Z,11Z,14Z,17Z)/22:5(4Z,7Z,10Z,13Z,16Z)); TG(20:3n6/20:5(5Z,8Z,11Z,14Z,17Z)/18:3(9Z,12Z,15Z)); TG(20:3n6/20:5(5Z,8Z,11Z,14Z,17Z)/18:4(6Z,9Z,12Z,15Z)); TG(20:3n6/20:5(5Z,8Z,11Z,14Z,17Z)/20:4(8Z,11Z,14Z,17Z)); TG(20:3n6/20:5(5Z,8Z,11Z,14Z,17Z)/20:5(5Z,8Z,11Z,14Z,17Z)); TG(20:3n6/20:5(5Z,8Z,11Z,14Z,17Z)/22:5(7Z,10Z,13Z,16Z,19Z)); TG(20:3n6/20:5(5Z,8Z,11Z,14Z,17Z)/22:6(4Z,7Z,10Z,13Z,16Z,19Z)); TG(20:3n6/20:5(5Z,8Z,11Z,14Z,17Z)/O-18:0); TG(20:3n6/22:5(7Z,10Z,13Z,16Z,19Z)/20:3n6); TG(20:3n6/22:5(7Z,10Z,13Z,16Z,19Z)/20:4(5Z,8Z,11Z,14Z))